Coproplasma_stercorigallinarum_corn_gapFilled_adapted (ParkinsonLab/Chicken_microbiome): L-isoleucine biosynthesis IV
Organism: an organism or community that the file does not name
15 reactions and 4 genes.

1. L-Leucine:2-oxoglutarate aminotransferase, EC 2.6.1.42
   2-Oxoglutarate + L-Leucine ⇌ L-Glutamate + 4MOP  (cytosol)
   Genes: k141_239_1213_212

2. L-Valine:2-oxoglutarate aminotransferase, EC 2.6.1.42
   2-Oxoglutarate + L-Valine ⇌ L-Glutamate + 3-Methyl-2-oxobutanoate  (cytosol)
   Genes: k141_239_1213_212

3. L-Isoleucine:2-oxoglutarate aminotransferase, EC 2.6.1.42
   2-Oxoglutarate + L-Isoleucine ⇌ L-Glutamate + 3MOP  (cytosol)
   Genes: k141_239_1213_212

4. 2,3-Dihydroxy-3-methylbutanoate hydro-lyase, EC 4.2.1.9
   2,3-Dihydroxy-isovalerate → H2O + 3-Methyl-2-oxobutanoate  (cytosol)
   Genes: k141_61_988_2610

5. (R)-2,3-Dihydroxy-3-methylbutanoate hydro-lyase, EC 4.2.1.9
   (2R)-2,3-dihydroxy-3-methylbutanoate → H2O + 3-Methyl-2-oxobutanoate  (cytosol)
   Genes: k141_61_988_2610

6. pyruvate:pyruvate acetaldehydetransferase (decarboxylating), EC 2.2.1.6, 4.1.3.18
   2 Pyruvate + H+ → CO2 + ALCTT  (cytosol)
   Genes: k141_947_1415_9

7. 2-Acetolactate pyruvate-lyase (carboxylating), EC 2.2.1.6, 4.1.3.18
   ALCTT + TPP ⇌ Pyruvate + 2-Hydroxyethyl-ThPP  (cytosol)
   Genes: k141_947_1415_9

8. pyruvate:thiamin diphosphate acetaldehydetransferase (decarboxylating), EC 2.2.1.6, 4.1.3.18
   Pyruvate + H+ + TPP → CO2 + 2-Hydroxyethyl-ThPP  (cytosol)
   Genes: k141_947_1415_9

9. (S)-2-Aceto-2-hydroxybutanoate pyruvate-lyase (carboxylating), EC 2.2.1.6, 4.1.3.18
   2-Hydroxyethyl-ThPP + 2-Oxobutyrate ⇌ TPP + 2-Aceto-2-hydroxybutanoate  (cytosol)
   Genes: k141_947_1415_9

10. (S)-2-Acetolactate pyruvate-lyase (carboxylating), EC 2.2.1.6, 4.1.3.18
   TPP + (2S)-2-hydroxy-2-methyl-3-oxobutanoate ⇌ Pyruvate + 2-Hydroxyethyl-ThPP  (cytosol)
   Genes: k141_947_1415_9

11. pyruvate:2-oxobutanoate acetaldehydetransferase (decarboxylating), EC 2.2.1.6, 4.1.3.18
   Pyruvate + H+ + 2-Oxobutyrate → CO2 + 2-Aceto-2-hydroxybutanoate  (cytosol)
   Genes: k141_947_1415_9

12. ketol-acid reductoisomerase (2-Acetolactate), EC 1.1.1.86, 1.1.1.89
   H+ + NADPH + 2-Aceto-2-hydroxybutanoate ⇌ NADP + 2,3-Dihydroxy-3-methylvalerate  (cytosol)
   Genes: k141_649_1488_508

13. (R)-2,3-Dihydroxy-3-methylpentanoate hydro-lyase, EC 4.2.1.9
   2,3-Dihydroxy-3-methylvalerate → H2O + 3MOP  (cytosol)
   Genes: k141_61_988_2610

14. dihydroxy-acid dehydratase (2,3-dihydroxy-3-methylpentanoate), EC 4.2.1.9
   2,3-Dihydroxy-3-methylvalerate → H2O + (R)-2-Oxo-3-methylpentanoate  (cytosol)
   Genes: k141_61_988_2610

15. pyruvate:pyruvate acetaldehydetransferase (decarboxylating), EC 2.2.1.6, 4.1.3.18
   2 Pyruvate + H+ → CO2 + (2S)-2-hydroxy-2-methyl-3-oxobutanoate  (cytosol)
   Genes: k141_947_1415_9